Reactions with no subsystem in Chlamydia trachomatis L3/404/LN (part 2 of 3)
Subsystem of Path2Models BMID000000142639, a genome-scale metabolic model of Chlamydia trachomatis L3/404/LN. It holds 364 reactions and 152 genes.

reaction | equation | compartment | EC | gene rule | PMID
MNXR64058_i | H(+) + a cis,cis-delta5,17-3-oxo-C36:2-[acp] + NADPH <-> a cis,cis-delta5,17-3-hydroxyC36:2[acp] + NADP(+) | intracellular | 1.1.1.100 | MetaCyc_GJU4_251_MONOMER | -
MNXR64025_i | H(+) + a cis,cis-delta17,35-3-oxo-C54:2-[acp] + NADPH <-> a cis,cis-delta17,35-3-hydroxyC54:2-[acp] + NADP(+) | intracellular | 1.1.1.100 | MetaCyc_GJU4_251_MONOMER | -
MNXR64037_i | H(+) + a cis,cis-delta9,21-3-oxo-C40:2-[acp] + NADPH <-> a cis,cis-delta9,21-3-hydroxyC40:2-[acp] + NADP(+) | intracellular | 1.1.1.100 | MetaCyc_GJU4_251_MONOMER | -
MNXR64011_i | H(+) + a cis,cis-delta13,31-3-oxo-C50:2-[acp] + NADPH <-> a cis,cis-delta13,31-3-hydroxy C50:2-[acp] + NADP(+) | intracellular | 1.1.1.100 | MetaCyc_GJU4_251_MONOMER | -
MNXR64052_i | H(+) + a cis-delta7-3-oxo-C26:1-[acp] + NADPH <-> a cis-delta7-3-hydroxyC26:1-[acp] + NADP(+) | intracellular | 1.1.1.100 | MetaCyc_GJU4_251_MONOMER | -
MNXR64073_i | H(+) + a cis,cis-delta9,27-3-oxo-C46:2-[acp] + NADPH <-> a cis,cis-delta9,27-3-hydroxyC46:2-[acp] + NADP(+) | intracellular | 1.1.1.100 | MetaCyc_GJU4_251_MONOMER | -
MNXR64065_i | H(+) + a cis,cis-delta15,27-3-oxo-C46:2-[acp] + NADPH <-> a cis,cis-delta15,27-3-hydroxyC46:2-[acp] + NADP(+) | intracellular | 1.1.1.100 | MetaCyc_GJU4_251_MONOMER | -
MNXR64059_i | H(+) + a cis,cis-delta19,37-3-oxo-C56:2-[acp] + NADPH <-> a cis,cis-delta19,37-3-hydroxy-C56:2-[acp] + NADP(+) | intracellular | 1.1.1.100 | MetaCyc_GJU4_251_MONOMER | -
MNXR64051_i | H(+) + a cis-delta15-3-oxo-C34:1-[acp] + NADPH <-> a cis-delta15-3-hydroxyC34:1-[acp] + NADP(+) | intracellular | 1.1.1.100 | MetaCyc_GJU4_251_MONOMER | -
MNXR64039_i | H(+) + a cis-delta13-3-oxo-C32:1-[acp] + NADPH <-> a cis-delta13-3-hydroxyC32:1-[acp] + NADP(+) | intracellular | 1.1.1.100 | MetaCyc_GJU4_251_MONOMER | -
MNXR23888_i | H(+) + a 3-oxo-petroslinoyl-[acp] + NADPH <-> a (R)-3-hydroxypetroselinoyl-[acp] + NADP(+) | intracellular | 1.1.1.100 | MetaCyc_GJU4_251_MONOMER | -
MNXR23889_i | a petrosel-2-enoyl-[acp] + H2O <-> a (R)-3-hydroxypetroselinoyl-[acp] | intracellular | 4.2.1.- | - | -
MNXR21506_i | H(+) + a 3-oxo-glutaryl-[acp] methyl ester + NADPH <-> a 3R-hydroxyglutaryl-[acp] methyl ester + NADP(+) | intracellular | 1.1.1.100 | - | -
MNXR21507_i | a 3R-hydroxyglutaryl-[acp] methyl ester <-> an enoylglutaryl-[acp] methyl ester + H2O | intracellular | 4.2.1.59 | - | -
MNXR23882_i | H(+) + NADPH + a 3-oxo-palmitoyl-[acp] <-> an (R)-3-hydroxypalmitoyl-[acp] + NADP(+) | intracellular | 1.1.1.100 | MetaCyc_GJU4_251_MONOMER or MetaCyc_GJU4_863_MONOMER | -
MNXR20008_i | H2O + a trans hexadecenoyl-[acp] <-> an (R)-3-hydroxypalmitoyl-[acp] | intracellular | 4.2.1.59 | MetaCyc_GJU4_863_MONOMER | -
MNXR23866_i | H(+) + NADPH + a trans hex-2-enoyl-[acp] <-> NADP(+) + a hexanoyl-[acp] | intracellular | 1.3.1.39 | MetaCyc_GJU4_863_MONOMER | -
MNXR63793_i | H(+) + a hexanoyl-[acp] + malonyl-CoA <-> CoA + CO(2) + a 3-oxo-octanoyl-[acp] | intracellular | 2.3.1.41 | MetaCyc_GJU4_863_MONOMER | -
MNXR23868_i | H(+) + NADPH + a 3-oxo-octanoyl-[acp] <-> a (R)-3-hydroxyoctanoyl-[acp] + NADP(+) | intracellular | 1.1.1.100 | MetaCyc_GJU4_251_MONOMER or MetaCyc_GJU4_863_MONOMER | -
MNXR20007_i | H2O + a trans oct-2-enoyl-[acp] <-> a (R)-3-hydroxyoctanoyl-[acp] | intracellular | 4.2.1.59 | MetaCyc_GJU4_863_MONOMER | -
MNXR23876_i | H(+) + NADPH + a trans dodec-2-enoyl-[acp] <-> NADP(+) + a dodecanoyl-[acp] | intracellular | 1.3.1.39 | - | -
MNXR63796_i | H(+) + a dodecanoyl-[acp] + malonyl-CoA <-> CoA + CO(2) + a 3-oxo-myristoyl-[acp] | intracellular | 2.3.1.41 | MetaCyc_GJU4_863_MONOMER | -
MNXR63792_i | H(+) + a butyryl-[acp] + malonyl-CoA <-> CoA + CO(2) + a 3-oxo-hexanoyl-[acp] | intracellular | 2.3.1.41 | MetaCyc_GJU4_863_MONOMER | -
MNXR23864_i | H(+) + NADPH + a 3-oxo-hexanoyl-[acp] <-> an (R)-3-hydroxyhexanoyl-[acp] + NADP(+) | intracellular | 1.1.1.100 | MetaCyc_GJU4_251_MONOMER or MetaCyc_GJU4_863_MONOMER | -
MNXR23865_i | H2O + a trans hex-2-enoyl-[acp] <-> an (R)-3-hydroxyhexanoyl-[acp] | intracellular | 4.2.1.59 | - | -
MNXR62742_i | H(+) + NADPH + a 3-oxo-docosapentaenoyl [acp] <-> NADP(+) + 3R-hydroxy-docosapentaenoyl [acp] | intracellular | 1.1.1.100 | MetaCyc_GJU4_251_MONOMER or MetaCyc_GJU4_863_MONOMER | -
MNXR23883_i | H(+) + NADPH + a trans hexadecenoyl-[acp] <-> a palmitoyl-[acp] + NADP(+) | intracellular | 1.3.1.39 | - | -
RXN3O-1803 | a palmitoyl-[acp] + a malonyl-[acp] <-> a 3-oxo-stearoyl-[acp] + CO(2) + holo-[acyl-carrier protein] | intracellular | - | - | -
MNXR36778_i | a 3-oxo-cis-vaccenoyl-[acp] + CO(2) + holo-[acyl-carrier protein] <-> a palmitoleoyl-[acp] + a malonyl-[acp] | intracellular | 2.3.1.179 | - | -
MNXR24531_i | CoA + CO(2) + a 3-oxo-behenoyl-[acp] <-> icosanoyl-CoA(4-) + a malonyl-[acp] | intracellular | 2.3.1.41 | MetaCyc_GJU4_253_MONOMER or MetaCyc_GJU4_819_MONOMER | -
MNXR37885_i | CO(2) + a 3-oxo-palmitoyl-[acp] + holo-[acyl-carrier protein] <-> a myristoyl-[acp] + a malonyl-[acp] | intracellular | 2.3.1.41 | - | -
MNXR23880_i | H(+) + NADPH + a trans tetradec-2-enoyl-[acp] <-> NADP(+) + a myristoyl-[acp] | intracellular | 1.3.1.39 | - | -
MNXR63797_i | H(+) + a myristoyl-[acp] + malonyl-CoA <-> CoA + CO(2) + a 3-oxo-palmitoyl-[acp] | intracellular | 2.3.1.41 | MetaCyc_GJU4_863_MONOMER | -
MNXR63794_i | H(+) + an octanoyl-[acp] + malonyl-CoA <-> CoA + CO(2) + a 3-oxo-decanoyl-[acp] | intracellular | 2.3.1.41 | MetaCyc_GJU4_863_MONOMER | -
MNXR23871_i | H(+) + NADPH + a 3-oxo-decanoyl-[acp] <-> NADP(+) + an (R)-3-hydroxydecanoyl-[acp] | intracellular | 1.1.1.100 | MetaCyc_GJU4_251_MONOMER or MetaCyc_GJU4_863_MONOMER | -
MNXR20342_i | H2O + a trans-Δ2-decenoyl-[acp] <-> an (R)-3-hydroxydecanoyl-[acp] | intracellular | 4.2.1.59 | MetaCyc_GJU4_863_MONOMER | -
MNXR23861_i | H(+) + NADPH + an acetoacetyl-[acp] <-> NADP(+) + a (R)-3-hydroxybutanoyl-[acp] | intracellular | 1.1.1.100 | MetaCyc_GJU4_251_MONOMER or MetaCyc_GJU4_863_MONOMER | -
MNXR20006_i | H2O + a crotonyl-[acp] <-> a (R)-3-hydroxybutanoyl-[acp] | intracellular | 4.2.1.59 | - | -
MNXR23862_i | H(+) + NADPH + a crotonyl-[acp] <-> NADP(+) + a butyryl-[acp] | intracellular | 1.3.1.39 | MetaCyc_GJU4_863_MONOMER | -
MNXR37880_i | CO(2) + a 3-oxo-hexanoyl-[acp] + holo-[acyl-carrier protein] <-> a butyryl-[acp] + a malonyl-[acp] | intracellular | 2.3.1.41 | - | -
MNXR23948_i | H(+) + NADH(2-) + a crotonyl-[acp] <-> a butyryl-[acp] + NAD(+) | intracellular | 1.3.1.9 | - | -
Dihydrolipoamide:NAD+ oxidoreductase | H(+) + NADH(2-) + lipoamide <-> (R)-dihydrolipoamide + NAD(+) | intracellular | 1.8.1.4 | MetaCyc_GJU4_588_MONOMER | -
MNXR20330_i | H(+) + NADH(2-) + a trans-2-enoyl-[acyl-carrier protein] <-> a 2,3,4-saturated fatty acyl-[acp] + NAD(+) | intracellular | 1.3.1.9 | - | -
MNXR23954_i | H(+) + NADH(2-) + a trans hexadecenoyl-[acp] <-> a palmitoyl-[acp] + NAD(+) | intracellular | 1.3.1.9 | - | -
MNXR37887_i | H2O + a palmitoyl-[acp] <-> H(+) + palmitate + holo-[acyl-carrier protein] | intracellular | 3.1.2.14 | - | -
MNXR63989_i | an octanoyl-[acp] + lipoylprotein <-> a [lipoyl-carrier protein] N6-octanoyl-L-lysine + holo-[acyl-carrier protein] | intracellular | 2.3.1.181 | - | -
MNXR63877_i | ATP + octanoate + lipoylprotein <-> diphosphate(3-) + AMP + a [lipoyl-carrier protein] N6-octanoyl-L-lysine | intracellular | - | - | -
MNXR63990_i | 2 5'-deoxyadenosine + 2 L-methionine zwitterion + a [lipoyl-carrier protein] N6-lipoyl-L-lysine <-> 2 S-adenosyl-L-methionine + a [lipoyl-carrier protein] N6-octanoyl-L-lysine + 2 hydrogen sulfide | intracellular | 2.8.1.8 | MetaCyc_GJU4_589_MONOMER | -
MNXR710_i | H(+) + S-adenosyl-L-homocysteine + menaquinol-8 <-> S-adenosyl-L-methionine + 2-demethylmenaquinol-8 | intracellular | 2.1.1.163 | MetaCyc_GJU4_454_MONOMER | -
S-adenosyl-L-methionine:tRNA 5-methylaminomethyl-2-thiouridine methyltransferase | H(+) + S-adenosyl-L-homocysteine + tRNA containing 5-methylaminomethyl-2-thiouridylate <-> S-adenosyl-L-methionine + a tRNA containing 5-aminomethyl-2-thiouridine | intracellular | 2.1.1.61 | MetaCyc_GJU4_301_MONOMER | -
MNXR62389_i | S-adenosyl-L-homocysteine + malonyl-CoA methyl ester <-> S-adenosyl-L-methionine + malonyl-CoA | intracellular | 2.1.1.197 | - | -
MNXR24845_i | S-adenosyl-L-homocysteine + N7-methylguanine46 in tRNA <-> guanine46 in tRNA + S-adenosyl-L-methionine | intracellular | 2.1.1.33 | MetaCyc_GJU4_882_MONOMER | -
MNXR57541_i | H(+) + S-adenosyl-L-homocysteine + N1-methylguanine9 in tRNA <-> guanine9 in tRNA + S-adenosyl-L-methionine | intracellular | 2.1.1.221 | MetaCyc_GJU4_28_MONOMER | -
MNXR57540_i | H(+) + S-adenosyl-L-homocysteine + N1-methylguanine37 in tRNA <-> guanine37 in tRNA + S-adenosyl-L-methionine | intracellular | 2.1.1.228 | MetaCyc_GJU4_28_MONOMER | -
MNXR1632_i | H(+) + S-adenosyl-L-homocysteine + ubiquinol-8 <-> S-adenosyl-L-methionine + 3-demethylubiquinol-8 | intracellular | 2.1.1.64 | - | -
MNXR63932_i | H(+) + a 1,2-diacylglycerol-3-phosphate + CTP(3-) <-> diphosphate(3-) + a CDP-2,3,4-saturated-diacylglycerol | intracellular | 2.7.7.41 | MetaCyc_GJU4_478_MONOMER | -
MNXR63196_i | 2 H(+) + diphosphate(3-) + AMP + a [tRNAIle2]-2-lysidine34 <-> a [tRNAIle2]-cytidine34 + ATP + L-lysinium(1+) | intracellular | 6.3.4.19 | MetaCyc_GJU4_895_MONOMER | -
MNXR63715_i | 4-hydroxybenzoate + all-trans-Heptaprenyl diphosphate <-> diphosphate(3-) + 3-heptaprenyl-4-hydroxybenzoate | intracellular | 2.5.1.39 | MetaCyc_GJU4_230_MONOMER | -
MNXR56197_i | H(+) + diphosphate(3-) + 3-decaprenyl-4-hydroxybenzoate <-> 4-hydroxybenzoate + all-trans-decaprenyl diphosphate | intracellular | 2.5.1.39 | MetaCyc_GJU4_230_MONOMER | -
MNXR21421_i | 4-hydroxybenzoate + a polyisoprenyl diphosphate <-> diphosphate(3-) + a 4-hydroxy-3-polyprenylbenzoate | intracellular | 2.5.1.39 | MetaCyc_GJU4_230_MONOMER | -
diphosphate phosphohydrolase | H(+) + 2 phosphate <-> diphosphate(3-) + H2O | intracellular | 3.6.1.1 | MetaCyc_GJU4_821_MONOMER | -
MNXR63935_i | Dimethylallyl diphosphate + polynucleotide <-> diphosphate(3-) + a tRNA containing N6-dimethylallyladenosine | intracellular | 2.5.1.75 | MetaCyc_GJU4_815_MONOMER | -
MNXR62071_i | ATP + messenger RNA <-> diphosphate(3-) + messenger RNA | intracellular | 2.7.7.19 | MetaCyc_GJU4_432_MONOMER or MetaCyc_GJU4_744_MONOMER | -
Deoxynucleoside triphosphate:DNA deoxynucleotidyltransferase | 2'-deoxyribonucleoside triphosphate + DNA <-> diphosphate(3-) + DNA | intracellular | 2.7.7.31, 2.7.7.49, 2.7.7.7 | MetaCyc_GJU4_79_MONOMER or MetaCyc_GJU4_275_MONOMER or MetaCyc_GJU4_523_MONOMER or MetaCyc_GJU4_567_MONOMER or MetaCyc_GJU4_576_MONOMER | -
MNXR61655_i | H2O + a RNA-DNA hybrid <-> DNA + a nucleoside monophosphate | intracellular | 3.1.26.4 | MetaCyc_GJU4_30_MONOMER | -
MNXR37944_i | a tRNA precursor with a 5' extension and a long 3' trailer <-> a tRNA precursor with a 5' extension + a nucleoside monophosphate | intracellular | 3.1.13.1 | MetaCyc_GJU4_419_MONOMER | -
MNXR37999_i | ribonucleoside diphosphate + a tRNA precursor with a 5' extension <-> a tRNA precursor with a 5' extension and a short 3' extension + phosphate | intracellular | 2.7.7.56 | MetaCyc_GJU4_897_MONOMER | -
MNXR37998_i | a tRNA precursor with a 5' extension and a long 3' trailer <-> a tRNA precursor with a 5' extension and a short 3' extension + a nucleoside monophosphate | intracellular | 3.1.13.1 | MetaCyc_GJU4_366_MONOMER or MetaCyc_GJU4_419_MONOMER | -
MNXR38001_i | a tRNA precursor with a 5' extension and a short 3' extension <-> a tRNA precursor with a 5' extension + a nucleoside monophosphate | intracellular | 3.1.13.5 | - | -
MNXR24308_i | a tRNA precursor with a 5' extension <-> a single-stranded RNA + an uncharged tRNA | intracellular | 3.1.26.5 | MetaCyc_GJU4_366_MONOMER | -
MNXR19663_i | RNase III mRNA processing substrate <-> RNase III processing product mRNA + 2 a single-stranded RNA | intracellular | 3.1.26.3 | MetaCyc_GJU4_311_MONOMER or MetaCyc_GJU4_366_MONOMER | -
MNXR24321_i | RNase E mRNA processing substrate <-> RNase E processing product mRNA + a single-stranded RNA | intracellular | 3.1.26.12 | MetaCyc_GJU4_366_MONOMER or MetaCyc_GJU4_859_MONOMER | -
MNXR19661_i | RNase E degradation substrate mRNA <-> a single-stranded RNA | intracellular | 3.1.26.12 | MetaCyc_GJU4_366_MONOMER or MetaCyc_GJU4_859_MONOMER | -
MNXR24322_i | 5S rRNA + 2 a single-stranded RNA <-> 9S rRNA | intracellular | 3.1.26.12 | MetaCyc_GJU4_366_MONOMER or MetaCyc_GJU4_859_MONOMER | -
MNXR24323_i | RNase G degradation substrate mRNA <-> 2 a single-stranded RNA | intracellular | 3.1.26.12 | MetaCyc_GJU4_366_MONOMER or MetaCyc_GJU4_859_MONOMER | -
MNXR19665_i | a tRNA precursor with a 5' extension and a short 3' extension <-> a single-stranded RNA + a tRNA precursor with a short 3' extension | intracellular | 3.1.26.5 | MetaCyc_GJU4_366_MONOMER or MetaCyc_GJU4_833_MONOMER or MetaCyc_GJU4_834_MONOMER | -
MNXR38002_i | a tRNA precursor with a short 3' extension <-> an uncharged tRNA + a nucleoside monophosphate | intracellular | 3.1.13.5 | - | -
MNXR38000_i | ribonucleoside diphosphate + an uncharged tRNA <-> a tRNA precursor with a short 3' extension + phosphate | intracellular | 2.7.7.56 | MetaCyc_GJU4_897_MONOMER | -
MNXR38004_i | a nucleoside monophosphate <-> mutated tRNA | intracellular | 3.1.13.1 | MetaCyc_GJU4_419_MONOMER | -
MNXR36848_i | a nucleoside monophosphate <-> RNase II degradation substrate mRNA | intracellular | 3.1.13.1 | MetaCyc_GJU4_366_MONOMER or MetaCyc_GJU4_419_MONOMER | -
MNXR61637_i | H2O + single-stranded DNA <-> a single-stranded oligodeoxyribonucleotide + a nucleoside monophosphate | intracellular | 3.1.11.6 | MetaCyc_GJU4_347_MONOMER or MetaCyc_GJU4_348_MONOMER | -
5'-ribonucleotide phosphohydrolase | H2O + a nucleoside monophosphate <-> ribonucleoside + phosphate | intracellular | 3.1.3.31, 3.1.3.5 | MetaCyc_GJU4_229_MONOMER | -
MNXR24313_i | a polycistronic tRNA precursor <-> a tRNA precursor with a 5' extension and a short 3' extension + a polycistronic tRNA precursor | intracellular | 3.1.26.12 | MetaCyc_GJU4_366_MONOMER or MetaCyc_GJU4_859_MONOMER | -
MNXR24306_i | a polycistronic tRNA precursor <-> a polycistronic tRNA precursor + a tRNA precursor with a 5' extension and a long 3' trailer | intracellular | 3.1.26.12 | MetaCyc_GJU4_366_MONOMER or MetaCyc_GJU4_859_MONOMER | -
MNXR14612_i | diphosphate(3-) + RNA <-> RNA + ribonucleoside triphosphate | intracellular | 2.7.7.48, 2.7.7.6 | MetaCyc_GJU4_329_MONOMER or MetaCyc_GJU4_538_MONOMER | -
MNXR61660_i | RNA + H2O <-> a 3' phosphooligonucleotide + nucleoside 3'-phosphate | intracellular | 3.1.27.1, 3.1.27.5 | MetaCyc_GJU4_366_MONOMER | -
MNXR17217_i | RNA + ribonucleoside diphosphate <-> RNA + phosphate | intracellular | 2.7.7.56, 2.7.7.8 | MetaCyc_GJU4_897_MONOMER | -
ATP:nucleoside-diphosphate phosphotransferase | H(+) + ATP + ribonucleoside diphosphate <-> ribonucleoside triphosphate + ADP | intracellular | 2.7.4.6 | MetaCyc_GJU4_531_MONOMER | -
MNXR24114_i | H(+) + an apo glycine-cleavage complex H protein + lipoate + ATP <-> diphosphate(3-) + AMP + a [glycine-cleavage complex H protein] N6-lipoyl-L-lysine | intracellular | 2.7.7.63 | MetaCyc_GJU4_299_MONOMER or MetaCyc_GJU4_530_MONOMER | -
MNXR62758_i | AMP + a [glycine-cleavage complex H protein] N6-lipoyl-L-lysine <-> an apo glycine-cleavage complex H protein + lipoyl-AMP(1-) | intracellular | 2.7.7.63 | MetaCyc_GJU4_299_MONOMER or MetaCyc_GJU4_530_MONOMER | -
MNXR63595_i | AMP + a [lipoyl-carrier protein] N6-lipoyl-L-lysine <-> lipoyl-AMP(1-) + lipoylprotein | intracellular | 2.7.7.63 | MetaCyc_GJU4_299_MONOMER or MetaCyc_GJU4_530_MONOMER | -
MNXR62751_i | H2O + a [lipoyl-carrier protein] N6-lipoyl-L-lysine <-> lipoate + lipoylprotein | intracellular | 3.5.1.- | - | -
MNXR62752_i | a [lipoyl-carrier protein] N6-lipoyl-L-lysine + glycine cleavage system lipoyl carrier <-> a [glycine-cleavage complex H protein] N6-lipoyl-L-lysine + lipoylprotein | intracellular | 2.3.1.200 | - | -
MNXR24017_i | diphosphate(3-) + a carboxy-adenylated-[ThiS sulfur-carrier protein] <-> a ThiS sulfur-carrier protein + ATP | intracellular | 2.7.7.73 | - | -
MNXR24802_i | 2-iminoacetate + 1-deoxy-D-xylulose 5-phosphate(2-) + a thiocarboxy-adenylated-[ThiS-Protein] <-> a ThiS sulfur-carrier protein + 2 H2O + (R,Z)- 2-(2-carboxy-4-methylthiazol-5(2H)-ylidene)ethyl phosphate | intracellular | 2.8.1.10 | - | -
MNXR20176_i | a biotinylated [BCCP monomer] + diphosphate(3-) + AMP <-> a [biotin-carboxyl-carrier protein monomer] + ATP + biotin | intracellular | 6.3.4.15 | - | -
MNXR37883_i | CO(2) + a 3-oxo-dodecanoyl-[acp] + holo-[acyl-carrier protein] <-> a decanoyl-[acp] + a malonyl-[acp] | intracellular | 2.3.1.41 | - | -
MNXR23872_i | H(+) + NADPH + a trans-Δ2-decenoyl-[acp] <-> NADP(+) + a decanoyl-[acp] | intracellular | 1.3.1.39 | - | -
MNXR23951_i | H(+) + NADH(2-) + a trans-Δ2-decenoyl-[acp] <-> a decanoyl-[acp] + NAD(+) | intracellular | 1.3.1.9 | - | -
MNXR23953_i | H(+) + NADH(2-) + a trans tetradec-2-enoyl-[acp] <-> a myristoyl-[acp] + NAD(+) | intracellular | 1.3.1.9 | - | -
MNXR23952_i | H(+) + NADH(2-) + a trans dodec-2-enoyl-[acp] <-> a dodecanoyl-[acp] + NAD(+) | intracellular | 1.3.1.9 | - | -
MNXR23950_i | H(+) + NADH(2-) + a trans oct-2-enoyl-[acp] <-> an octanoyl-[acp] + NAD(+) | intracellular | 1.3.1.9 | - | -
MNXR23869_i | H(+) + NADPH + a trans oct-2-enoyl-[acp] <-> NADP(+) + an octanoyl-[acp] | intracellular | 1.3.1.39 | - | -
MNXR37882_i | CO(2) + a 3-oxo-decanoyl-[acp] + holo-[acyl-carrier protein] <-> an octanoyl-[acp] + a malonyl-[acp] | intracellular | 2.3.1.41 | - | -
MNXR37881_i | CO(2) + a 3-oxo-octanoyl-[acp] + holo-[acyl-carrier protein] <-> a malonyl-[acp] + a hexanoyl-[acp] | intracellular | 2.3.1.41 | - | -
MNXR23949_i | H(+) + NADH(2-) + a trans hex-2-enoyl-[acp] <-> a hexanoyl-[acp] + NAD(+) | intracellular | 1.3.1.9 | - | -
MNXR22917_i | H(+) + NADH(2-) + a [2-oxoglutarate dehydrogenase E2 protein] N6-lipoyl-L-lysine <-> a [2-oxoglutarate dehydrogenase E2 protein] N6-dihydrolipoyl-L-lysine + NAD(+) | intracellular | 1.8.1.4 | MetaCyc_GJU4_57_MONOMER or MetaCyc_GJU4_588_MONOMER | -
MNXR22918_i | H(+) + NADH(2-) + an [apo BCAA dehydrogenase E2 protein] N6-lipoyl-L-lysine <-> an [apo BCAA dehydrogenase E2 protein] N6-dihydrolipoyl-L-lysine + NAD(+) | intracellular | 1.8.1.4 | MetaCyc_GJU4_360_MONOMER or MetaCyc_GJU4_588_MONOMER | -
MNXR61473_i | H(+) + NADH(2-) + a [lipoyl-carrier protein] N6-lipoyl-L-lysine <-> a [lipoyl-carrier protein] N6-dihydrolipoyl-L-lysine + NAD(+) | intracellular | 1.8.1.4 | MetaCyc_GJU4_588_MONOMER | -
3-methyl-2-oxobutanoate:NAD+ oxidoreductase (CoA-mehtylpropanoylating) | CoA + 3-methyl-2-oxobutanoate + NAD(+) <-> NADH(2-) + CO(2) + isobutyryl-CoA | intracellular | 1.2.1.25 | MetaCyc_GJU4_360_MONOMER | -
MNXR22349_i | NADH(2-) + H2O <-> (6R)-6beta-hydroxy-1,4,5,6-tetrahydronicotinamide adenine dinucleotide | intracellular | - | - | -
MNXR22348_i | NADH(2-) + H2O <-> (6S)-6beta-hydroxy-1,4,5,6-tetrahydronicotinamide adenine dinucleotide | intracellular | - | - | -
MNXR19616_i | H(+) + NADPH + a 3-oxoacyl-[acp] <-> NADP(+) + a (3R)-3-hydroxyacyl-[acyl-carrier protein] | intracellular | 1.1.1.100 | MetaCyc_GJU4_251_MONOMER or MetaCyc_GJU4_863_MONOMER | -
MNXR19611_i | H2O + a trans-2-enoyl-[acyl-carrier protein] <-> a (3R)-3-hydroxyacyl-[acyl-carrier protein] | intracellular | 4.2.1.59 | MetaCyc_GJU4_863_MONOMER | -
RXN3O-5293 | a stearoyl-[acp] + NADP(+) <-> a trans-octadec-2-enoyl-[acp] + NADPH + H(+) | intracellular | - | - | -
superoxide:superoxide oxidoreductase | 2 H(+) + 2 superoxide <-> hydrogen peroxide + dioxygen | intracellular | 1.15.1.1 | MetaCyc_GJU4_308_MONOMER | -
RXN-13836 | a 7-hydroxy-long-chain acyl-[acp]: + a reduced flavodoxin + dioxygen <-> a 7,8-dihydroxy-long-chain acyl-[acp]: + an oxidized flavodoxin + H2O | intracellular | - | - | -
MNXR24365_i | H2O + dATP + an oxidized flavodoxin <-> ATP + a reduced flavodoxin | intracellular | - | - | -
MNXR63906_i | 4 H(+) + 2 H2O + 2 L-glutamine residue <-> 4 H(+) + 2 an ubiquinol + dioxygen | intracellular | 1.10.3.- | MetaCyc_GJU4_14_MONOMER or MetaCyc_GJU4_15_MONOMER | -
MNXR62587_i | 5 H(+) + 2 H2O + 2 L-glutamine residue <-> 5 H(+) + 2 an ubiquinol + dioxygen | intracellular | 1.10.3.10, 1.10.3.11 | MetaCyc_GJU4_14_MONOMER or MetaCyc_GJU4_15_MONOMER | -
MNXR64189_i | succinate(2-) + L-glutamine residue <-> an ubiquinol + fumarate(2-) | intracellular | 1.3.5.1 | MetaCyc_GJU4_622_MONOMER | -
MNXR52112_i | succinate(2-) + a menaquinone <-> a menaquinol + fumarate(2-) | intracellular | 1.3.5.4 | MetaCyc_GJU4_622_MONOMER | -
MNXR63934_i | protoporphyrinogen(2-) + 3 a menaquinone <-> 3 a menaquinol + Protoporphyrin | intracellular | 1.3.5.3 | - | -
MNXR64188_i | H(+) + CoA + succinate(2-) + GTP <-> GDP(2-) + phosphate + succinyl-CoA | intracellular | 6.2.1.4 | MetaCyc_GJU4_874_MONOMER or MetaCyc_GJU4_875_MONOMER | -
Itaconate:CoA ligase (GDP-forming) | H(+) + CoA + itaconate(2-) + GTP <-> itaconyl-CoA(5-) + GDP(2-) + phosphate | intracellular | 6.2.1.4 | MetaCyc_GJU4_874_MONOMER or MetaCyc_GJU4_875_MONOMER | -
MNXR63988_i | H2O + dGDP + an oxidized NrdH glutaredoxin-like protein <-> GDP(2-) + a reduced NrdH glutaredoxin-like protein | intracellular | 1.17.4.- | - | -
MNXR63987_i | H2O + dADP + an oxidized NrdH glutaredoxin-like protein <-> ADP + a reduced NrdH glutaredoxin-like protein | intracellular | 1.17.4.- | - | -
MNXR24226_i | H(+) + NH4(+) <-> NH4(+) | intracellular | - | - | -
MNXR62931_i | H(+) + 2-iminoacetate + H2O <-> NH4(+) + glyoxylate | intracellular | 1.4.3.19 | - | -
MNXR37222_i | 4 H(+) + H2O + 4 porphobilinogen(1-) <-> 4 H(+) + 4 NH4(+) + hydroxymethylbilane | intracellular | 2.5.1.61 | MetaCyc_GJU4_313_MONOMER | -
MNXR61613_i | pyruvate + 3'-phospho-L-histidine <-> a [protein]-L-histidine + phosphoenolpyruvate | intracellular | 2.7.3.9 | MetaCyc_GJU4_355_MONOMER | -
MNXR37313_i | beta-D-glucose 1-phosphate(2-) <-> alpha-D-glucose 1-phosphate(2-) | intracellular | - | - | -